One subsystem of Path2Models BMID000000142722, a genome-scale metabolic model of Escherichia coli UMNK88: 1 reaction and 2 genes.
The model assigns no subsystems; reactions are grouped by the KEGG pathway of their KEGG reaction, so a group may be only a fragment of its pathway. Arrows are two-way because the pipeline did not curate directions.

- CoA + acetoacetyl-CoA(4-) <-> 2 acetyl-CoA(4-) in the intracellular. Acetyl-CoA:acetyl-CoA C-acetyltransferase (EC 2.3.1.16, 2.3.1.9), encoded by UMNK88_2773 or UMNK88_3529. KEGG R00238.

Genes: UMNK88_2773, UMNK88_3529

Subsystem: Synthesis and degradation of ketone bodies